Peptidoglycan biosynthesis in Gardnerella vaginalis
Subsystem of 2702.512 (emmamglass/bacterialvaginosis_interactions), a genome-scale metabolic model of Gardnerella vaginalis. It holds 8 reactions and 6 genes.
The model file names no subsystems; reactions are grouped by the subsystem or pathway that their identifiers have in BiGG, VMH, KEGG or MetaCyc, so a group may be only a fragment of its pathway.
Gene identifiers with a prefix, such as slac:SKTS_14590, appear to be sequence matches in KEGG and can belong to other species.

1. Udp-N-Acetylmuramoyl-L-Alanyl-D-Glutamyl-L-Lysine:Alanyl-D-Alanine Ligase (Adp-Forming) (rxn03140_c), EC 6.3.2.10
   UDP-N-acetylmuramoyl-L-alanyl-D-glutamyl-L-lysine + ATP + Ala-Ala <=> UDP-N-acetylmuramoyl-L-alanyl-D-glutamyl-L-lysyl-D-alanyl-D-alanine + ADP + Phosphate + H+  (cytosol)
   Genes: slac:SKTS_14590 or gva:HMPREF0424_1105

2. Undecaprenyl-diphosphate phosphohydrolase (rxn03901_c), EC 3.6.1.27
   Bactoprenyl diphosphate + H2O => Phosphate + 2 H+ + Undecaprenylphosphate  (cytosol)
   Genes: slu:KE3_1649

3. Udpmurac(Oyl-L-Ala-D-Gamma-Glu-L-Lys-D-Ala-D-Ala):Undecaprenyl-Phosphate Phospho-N-Acetylmuramoyl-Pentapeptide-Transferase (rxn03903_c), EC 2.7.8.13
   Undecaprenylphosphate + UDPMurAc(oyl-L-Ala-D-gamma-Glu-L-Lys-D-Ala-D-Ala) <=> MurAc(oyl-L-Ala-D-gamma-Glu-L-Lys-D-Ala-D-Ala)-diphospho- undecaprenol + UMP  (cytosol)
   Genes: gva:HMPREF0424_1104

4. Udp-N-Acetylmuramoyl-L-Alanyl-Gamma-D-Glutamyl-Meso-2,6-Diaminopimeloyl-D-Alanyl-D-Alanine:Undecaprenyl-Phosphate Phospho-N-Acetylmuramoyl-Pentapeptide-Transferase (rxn03904_c), EC 2.7.8.13
   UDP-N-acetylmuramoyl-L-alanyl-D-glutamyl-6-carboxy-L-lysyl-D-alanyl- D-alanine + Undecaprenylphosphate <=> Undecaprenyl-diphospho-N-acetylmuramoyl-L-alanyl-D-glutamyl-meso-2-6-diaminopimeloyl-D-alanyl-D-alanine + UMP  (cytosol)
   Genes: gva:HMPREF0424_1104

5. Udp-N-Acetyl-D-Glucosamine:Undecaprenyl-Diphospho-N-Acetylmuramoyl-L-Alanyl-Gamma-D-Glutamyl-Meso-2,6-Diaminopimeloyl-D-Alanyl-D-Alanine 4-Beta-N-Acetylglucosaminlytransferase (rxn03408_c), EC 2.4.1.227
   Undecaprenyl-diphospho-N-acetylmuramoyl-L-alanyl-D-glutamyl-meso-2-6-diaminopimeloyl-D-alanyl-D-alanine + UDP-N-acetylglucosamine <=> Undecaprenyl-diphospho-N-acetylmuramoyl--N-acetylglucosamine-L-ala-D-glu-meso-2-6-diaminopimeloyl-D-ala-D-ala + UDP  (cytosol)
   Genes: gva:HMPREF0424_1101 or lxy:O159_16300

6. Udp-N-Acetyl-D-Glucosamine:N-Acetyl-Alpha-D-Muramyl(Oyl-L-Ala-Gamma-D-Glu-L-Lys-D-Ala-D-Ala)-Diphosphoundecaprenol 4-Beta-N-Acetylglucosaminlytransferase (rxn03933_c), EC 2.4.1.227
   UDP-N-acetylglucosamine + MurAc(oyl-L-Ala-D-gamma-Glu-L-Lys-D-Ala-D-Ala)-diphospho- undecaprenol <=> Undecaprenyl-diphospho-N-acetylmuramoyl-(N-acetylglucosamine)-L-alanyl-gamma-D-glutamyl-L-lysyl-D-alanyl-D-alanine + UDP  (cytosol)
   Genes: gva:HMPREF0424_1101 or lxy:O159_16300

7. UDP-N-acetylmuramoyl-L-alanyl-D-glutamate:L-lysine ligase (rxn02010_c), EC 6.3.2.7
   ATP + L-Lysine + UDP-N-acetylmuramoyl-L-alanyl-D-glutamate => UDP-N-acetylmuramoyl-L-alanyl-gamma-D-glutamyl-L-lysine + ADP + Phosphate + H+  (cytosol)

8. UDP-N-acetylmuramoyl-L-alanyl-D-glutamyl-L-lysine:alanyl-D-alanine (rxn03141_c), EC 6.3.2.10
   ATP + Ala-Ala + UDP-N-acetylmuramoyl-L-alanyl-gamma-D-glutamyl-L-lysine => UDPMurAc(oyl-L-Ala-D-gamma-Glu-L-Lys-D-Ala-D-Ala) + ADP + Phosphate + H+  (cytosol)

Genes: gva:HMPREF0424_1104, slac:SKTS_14590, gva:HMPREF0424_1105, gva:HMPREF0424_1101, lxy:O159_16300, slu:KE3_1649